One subsystem of AGORA2 Staphylococcus aureus subsp aureus IS 55, a genome-scale metabolic model of Staphylococcus aureus subsp aureus IS 55, version 2.01: 188 reactions and 141 genes (part 2 of 2).

- Glycine [extracellular space] + H+ [extracellular space] <=> Glycine [cytosol] + H+ [cytosol]. Glycine Reversible Transport via Proton Symport, encoded by 904777.3.696_7.peg or 904777.3.973_7.peg. MetaNetX MNXR100368.
- H2O [extracellular space] <=> H2O [cytosol]. H2O Transport via Diffusion, no gene assigned. MetaNetX MNXR98641.
- Hydrogen sulfide [extracellular space] <=> Hydrogen sulfide [cytosol]. h2s transport (diffusion), no gene assigned. MetaNetX MNXR31666.
- ATP [cytosol] + H2O [cytosol] + Protoheme [extracellular space] => ADP [cytosol] + H+ [cytosol] + Protoheme [cytosol] + phosphate [cytosol]. Heme transport via ABC system (EC 3.6.3.41), encoded by IS55_2327 and (IS55_1816 or IS55_0754) and IS55_2328. MetaNetX MNXR76153.
- ATP [cytosol] + H2O [cytosol] + Hg2+ [cytosol] => ADP [cytosol] + H+ [cytosol] + Hg2+ [extracellular space] + phosphate [cytosol]. Mercury (Hg+2) ABC transporter, encoded by IS55_0624. MetaNetX MNXR2956.
- L-histidine [cytosol] <=> L-histidine [extracellular space]. Transport of L-Histidine by Y+ Transporter, encoded by 904777.3.1607_16.peg.
- 4-Amino-5-hydroxymethyl-2-methylpyrimidine [extracellular space] + ATP [cytosol] + H2O [cytosol] => 4-Amino-5-hydroxymethyl-2-methylpyrimidine [cytosol] + ADP [cytosol] + H+ [cytosol] + phosphate [cytosol]. Hydroxymethylpyrimidine transport via ABC, encoded by 904777.3.2_29.peg.
- H+ [extracellular space] + L-isoleucine [extracellular space] <=> H+ [cytosol] + L-isoleucine [cytosol]. L-isoleucine reversible transport via proton symport, encoded by IS55_0146 or IS55_0034 or IS55_0267. MetaNetX MNXR3095.
- L-isoleucine [extracellular space] + Sodium [extracellular space] => L-isoleucine [cytosol] + Sodium [cytosol]. Transport of L-Isoleucine  via Sodium Symport, encoded by 904777.3.2108_27.peg. MetaNetX MNXR100823.
- H+ [extracellular space] + Inosine [extracellular space] <=> H+ [cytosol] + Inosine [cytosol]. Inosine Transport in via Proton Symport, Reversible, encoded by IS55_2594. MetaNetX MNXR100850.
- Lactose [extracellular space] + Phosphoenolpyruvate [cytosol] => Lactose 6-phosphate [cytosol] + Pyruvate [cytosol]. Lactose transport via PEP:Pyr PTS (EC 2.8.3.1), encoded by IS55_2345 or IS55_2346 or IS55_2345. MetaNetX MNXR3198.
- H+ [extracellular space] + L-leucine [extracellular space] <=> H+ [cytosol] + L-leucine [cytosol]. L-leucine reversible transport via proton symport, encoded by IS55_0267 or IS55_0034 or IS55_0146. MetaNetX MNXR3223.
- L-leucine [extracellular space] + Sodium [extracellular space] => L-leucine [cytosol] + Sodium [cytosol]. Transport of L-Leucine via Sodium Symport, encoded by 904777.3.2108_27.peg. MetaNetX MNXR101056.
- H+ [extracellular space] + L-lysine [cytosol] <=> H+ [cytosol] + L-lysine [extracellular space]. L-lysine transport out via proton antiport reversible, encoded by IS55_1587. MetaNetX MNXR3355.
- H+ [extracellular space] + L-lactate [extracellular space] <=> H+ [cytosol] + L-lactate [cytosol]. L-Lactate Reversible Transport via Proton Symport, encoded by IS55_2178 or IS55_1464. MetaNetX MNXR101277.
- L-malate [extracellular space] + Sodium [extracellular space] <=> L-malate [cytosol] + Sodium [cytosol]. na1[c]/malate symporter, encoded by IS55_1661. MetaNetX MNXR27594.
- H+ [extracellular space] + L-malate [extracellular space] <=> H+ [cytosol] + L-malate [cytosol]. L-malate reversible transport via proton symport, encoded by IS55_1661. MetaNetX MNXR3409.
- ATP [cytosol] + H2O [cytosol] + Maltohexaose [extracellular space] => ADP [cytosol] + H+ [cytosol] + Maltohexaose [cytosol] + phosphate [cytosol]. maltohexaose transport via ABC system, encoded by IS55_0239 or IS55_0238 or IS55_0241 or IS55_0240. MetaNetX MNXR55687.
- ATP [cytosol] + H2O [cytosol] + maltotriose [extracellular space] => ADP [cytosol] + H+ [cytosol] + maltotriose [cytosol] + phosphate [cytosol]. Maltotriose transport via ABC system (EC 3.6.3), encoded by IS55_0238 and IS55_0241 and IS55_0240 and IS55_0239. MetaNetX MNXR55689.
- ATP [cytosol] + H2O [cytosol] + Maltose [extracellular space] => ADP [cytosol] + H+ [cytosol] + Maltose [cytosol] + phosphate [cytosol]. maltose transport via ABC system (EC 3.6.3.19), encoded by IS55_0241 or IS55_0241 or (IS55_0239 and IS55_0240 and IS55_0238). MetaNetX MNXR3403.
- Maltose [extracellular space] + Phosphoenolpyruvate [cytosol] => Maltose 6-phosphate [cytosol] + Pyruvate [cytosol]. maltose transport via PEP:Pyr PTS, encoded by IS55_0211 and IS55_0211 and unknown gene and IS55_1766. MetaNetX MNXR3404.
- D-Mannose 6-phosphate [extracellular space] + 2 phosphate [cytosol] => D-Mannose 6-phosphate [cytosol] + 2 phosphate [extracellular space]. Mannose-6-phosphate transport via phosphate antiport, encoded by IS55_0233. MetaNetX MNXR3419.
- ATP [cytosol] + H2O [cytosol] + D-Mannose [extracellular space] => ADP [cytosol] + H+ [cytosol] + D-Mannose [cytosol] + phosphate [cytosol]. mannose transport via ABC transporter, no gene assigned.
- D-Mannose [extracellular space] + Phosphoenolpyruvate [cytosol] => D-Mannose 6-phosphate [cytosol] + Pyruvate [cytosol]. D-mannose transport via PEP:Pyr PTS, encoded by IS55_1714 and IS55_1714 and IS55_1714 and unknown gene and IS55_1766. MetaNetX MNXR3429.
- ATP [cytosol] + H2O [cytosol] + L-methionyl-L-alanine [extracellular space] => ADP [cytosol] + H+ [cytosol] + L-methionyl-L-alanine [cytosol] + phosphate [cytosol]. L-methionyl-L-alanine transport via ABC system, encoded by (IS55_2679 or IS55_2683) or (IS55_2677 or IS55_2685) or (IS55_2684 or IS55_2680) or IS55_0537 or (IS55_0217 or IS55_2682 or IS55_2681). MetaNetX MNXR79907.
- ATP [cytosol] + H2O [cytosol] + D-Methionine [extracellular space] => ADP [cytosol] + H+ [cytosol] + D-Methionine [cytosol] + phosphate [cytosol]. D-methionine transport via ABC system, encoded by IS55_0057 and unknown gene and (IS55_1573 or IS55_0058). MetaNetX MNXR3489.
- ATP [cytosol] + H2O [cytosol] + L-Methionine Sulfoxide [extracellular space] => ADP [cytosol] + H+ [cytosol] + L-Methionine Sulfoxide [cytosol] + phosphate [cytosol]. L-methionine S-oxide transport via ABC system, encoded by IS55_0057 and unknown gene and (IS55_0058 or IS55_1573). MetaNetX MNXR3496.
- ATP [cytosol] + H2O [cytosol] + L-methionine-R-sulfoxide [extracellular space] => ADP [cytosol] + H+ [cytosol] + L-methionine-R-sulfoxide [cytosol] + phosphate [cytosol]. L-methionine R-oxide transport via ABC system, encoded by IS55_0057 and unknown gene and (IS55_0058 or IS55_1573). MetaNetX MNXR27805.
- ATP [cytosol] + H2O [cytosol] + L-methionine [extracellular space] => ADP [cytosol] + H+ [cytosol] + L-methionine [cytosol] + phosphate [cytosol]. L-methionine transport via ABC system, encoded by 904777.3.1464_25.peg or 904777.3.1465_24.peg or 904777.3.1466_23.peg or 904777.3.269_25.peg or 904777.3.271_23.peg or 904777.3.49_23.peg or 904777.3.566_26.peg or 904777.3.567_27.peg or 904777.3.568_28.peg. MetaNetX MNXR3503.
- H+ [extracellular space] + L-methionine [extracellular space] <=> H+ [cytosol] + L-methionine [cytosol]. L-methionine reversible transport via proton symport, encoded by 904777.3.1597.peg.
- Menaquinone 8 [cytosol] <=> Menaquinone 8 [extracellular space]. Menaquinone Secretion/ Uptake (Menaquinone 8), no gene assigned.
- D-Mannitol [extracellular space] + Phosphoenolpyruvate [cytosol] => D-Mannitol 1-phosphate [cytosol] + Pyruvate [cytosol]. mannitol transport via PEP:Pyr PTS, encoded by IS55_2118 and IS55_2120 and unknown gene and IS55_1766 and IS55_2118. MetaNetX MNXR38088.
- ATP [cytosol] + H2O [cytosol] + Mn2+ [extracellular space] => ADP [cytosol] + H+ [cytosol] + Mn2+ [cytosol] + phosphate [cytosol]. manganese transport via ABC system (EC 3.6.3.35), encoded by IS55_2830 and IS55_2829 and unknown gene and IS55_2831. MetaNetX MNXR19986.
- H+ [extracellular space] + Mn2+ [extracellular space] => H+ [cytosol] + Mn2+ [cytosol]. manganese transport in via proton symport, encoded by IS55_2464. MetaNetX MNXR69476.
- Menaquinone 7 [cytosol] => Menaquinone 7 [extracellular space]. Menaquinone 7 secretion, no gene assigned.
- H+ [cytosol] + Nicotinate [cytosol] <=> H+ [extracellular space] + Nicotinate [extracellular space]. Nicotinic acid transport by proton symport reversible, no gene assigned.
- H+ [extracellular space] + Sodium [cytosol] => H+ [cytosol] + Sodium [extracellular space]. sodium transport out via proton antiport, encoded by (IS55_2661 or IS55_1315) or ((IS55_1315 or IS55_2661) and IS55_1887).
- H+ [cytosol] + Nicotinamide [cytosol] <=> H+ [extracellular space] + Nicotinamide [extracellular space]. Nicotinamide transport by proton symport reversible, no gene assigned. MetaNetX MNXR29121.
- Ammonium [extracellular space] <=> Ammonium [cytosol]. Transport of Ammonium ion (EC 3.2.1.18), no gene assigned. MetaNetX MNXR82602.
- H+ [extracellular space] + Nitrate [extracellular space] => H+ [cytosol] + Nitrate [cytosol]. nitrate transport in via proton symport, encoded by IS55_2155. MetaNetX MNXR3846.
- Nitrite [cytosol] + Nitrate [extracellular space] => Nitrite [extracellular space] + Nitrate [cytosol]. nitrate transport in via nitrite antiport, encoded by 904777.3.1532_9.peg.
- O2 [extracellular space] => O2 [cytosol]. O2 transport in via diffusion, no gene assigned.
- ATP [cytosol] + H2O [cytosol] + Lead [cytosol] => ADP [cytosol] + H+ [cytosol] + Lead [extracellular space] + phosphate [cytosol]. Lead (Pb+2) ABC transporter, encoded by IS55_0624. MetaNetX MNXR94339.
- Pimelate [extracellular space] <=> Pimelate [cytosol]. pimelate transport via diffusion, reversible, no gene assigned.
- ATP [cytosol] + H2O [cytosol] + phosphate [extracellular space] => ADP [cytosol] + H+ [cytosol] + 2 phosphate [cytosol]. phosphate transport via ABC system (EC 3.6.3.27), encoded by unknown gene and IS55_0894 and IS55_0897 and unknown gene. MetaNetX MNXR4293.
- H+ [extracellular space] + phosphate [extracellular space] => H+ [cytosol] + phosphate [cytosol]. PIt6b irreversible, encoded by IS55_1146.
- 3 Sodium [extracellular space] + phosphate [extracellular space] => 3 Sodium [cytosol] + phosphate [cytosol]. PIt7ir, encoded by IS55_1469.
- Sodium [extracellular space] + (R)-Pantothenate [extracellular space] => Sodium [cytosol] + (R)-Pantothenate [cytosol]. Pantothenate sodium symporter, encoded by 904777.3.2520_1.peg. MetaNetX MNXR103054.
- H+ [cytosol] + Diphosphate [cytosol] => H+ [extracellular space] + Diphosphate [extracellular space]. Diphosphate export via proton symport, encoded by IS55_1146. MetaNetX MNXR29077.
- L-proline [extracellular space] <=> L-proline [cytosol]. Transport of Proline via Pat4, encoded by IS55_1383. MetaNetX MNXR4457.
- H+ [extracellular space] + L-proline [extracellular space] => H+ [cytosol] + L-proline [cytosol]. L proline transport in via proton symport, encoded by IS55_1383.
- Sodium [extracellular space] + L-proline [extracellular space] => Sodium [cytosol] + L-proline [cytosol]. Na+/Proline-L Symporter, encoded by IS55_2525. MetaNetX MNXR103197.
- ATP [cytosol] + H2O [cytosol] + Putrescine [extracellular space] => ADP [cytosol] + H+ [cytosol] + phosphate [cytosol] + Putrescine [cytosol]. Putrescine-ABC transport (EC 3.6.3.31), encoded by unknown gene and IS55_2468 and unknown gene and IS55_2469 and unknown gene and IS55_2467 and IS55_2470. MetaNetX MNXR29076.
- H+ [extracellular space] + Riboflavin [extracellular space] <=> H+ [cytosol] + Riboflavin [cytosol]. riboflavin transport in via proton symport reversible, encoded by IS55_2746. MetaNetX MNXR4624.
- Phosphoenolpyruvate [cytosol] + Salicin [extracellular space] => Pyruvate [cytosol] + Salicin 6-phosphate [cytosol]. salicin transport via PEP:Pyr PTS, encoded by IS55_1766 and unknown genes. MetaNetX MNXR55898.
- Phosphoenolpyruvate [cytosol] + D-glucitol [extracellular space] => Pyruvate [cytosol] + D-Sorbitol 6-phosphate [cytosol]. D sorbitol transport via PEPPyr PTS, encoded by unknown genes and IS55_1766. MetaNetX MNXR4785.
- H+ [extracellular space] + L-serine [extracellular space] <=> H+ [cytosol] + L-serine [cytosol]. L-serine reversible transport via proton symport, encoded by IS55_2315 or IS55_0508. MetaNetX MNXR104352.
- ATP [cytosol] + H2O [cytosol] + Siroheme [extracellular space] => ADP [cytosol] + H+ [cytosol] + phosphate [cytosol] + Siroheme [cytosol]. Siroheme transport via ABC system, no gene assigned.
- H+ [extracellular space] + sulfate [extracellular space] <=> H+ [cytosol] + sulfate [cytosol]. sulfate transport in via proton symport, no gene assigned. MetaNetX MNXR4870.
- ATP [cytosol] + H2O [cytosol] + Spermidine [extracellular space] => ADP [cytosol] + H+ [cytosol] + phosphate [cytosol] + Spermidine [cytosol]. spermidine transport via ABC system (EC 3.6.3.31), encoded by unknown gene and IS55_2468 and unknown gene and IS55_2470 and IS55_2469 and unknown gene and IS55_2467. MetaNetX MNXR29075.
- H+ [extracellular space] + Succinate [extracellular space] <=> H+ [cytosol] + Succinate [cytosol]. succinate transport via proton symport, no gene assigned. MetaNetX MNXR4949.
- Phosphoenolpyruvate [cytosol] + Sucrose [extracellular space] => Pyruvate [cytosol] + Sucrose 6-phosphate [cytosol]. sucrose transport via PEP:Pyr PTS (EC 2.7.1.69), encoded by unknown gene and IS55_1766 and unknown genes. MetaNetX MNXR4963.
- H+ [extracellular space] + Thymidine [extracellular space] <=> H+ [cytosol] + Thymidine [cytosol]. Thymidine Transport in via Proton Symport Reversible, encoded by IS55_2594. MetaNetX MNXR5042.
- Sodium [extracellular space] + Thymidine [extracellular space] => Sodium [cytosol] + Thymidine [cytosol]. Thymidine Transport in via Sodium Symport, encoded by IS55_0139. MetaNetX MNXR104819.
- ATP [cytosol] + H2O [cytosol] + Thiamin [extracellular space] => ADP [cytosol] + H+ [cytosol] + phosphate [cytosol] + Thiamin [cytosol]. thiamine transport via ABC system, no gene assigned. MetaNetX MNXR5051.
- Thiamin [extracellular space] <=> Thiamin [cytosol]. Thiamine Transprot (Passive - Red Blood Cell), no gene assigned. MetaNetX MNXR104831.
- H+ [extracellular space] + Trimethylamine N-oxide [extracellular space] <=> H+ [cytosol] + Trimethylamine N-oxide [cytosol]. Trimethylamine N-oxide transport via proton symport, reversible, no gene assigned.
- H+ [extracellular space] + trimethylamine [extracellular space] <=> H+ [cytosol] + trimethylamine [cytosol]. Trimethylamine transport via proton symport, reversible, no gene assigned.
- Phosphoenolpyruvate [cytosol] + Trehalose [extracellular space] => Pyruvate [cytosol] + alpha,alpha-Trehalose 6-phosphate [cytosol]. trehalose transport via PEP:Pyr PTS (EC 2.7.1.69), encoded by IS55_0009 and unknown gene and IS55_1766 and IS55_0009. MetaNetX MNXR5126.
- H+ [extracellular space] + uracil [extracellular space] => H+ [cytosol] + uracil [cytosol]. uracil transport in via proton symport, encoded by IS55_2650.
- Urea [extracellular space] <=> Urea [cytosol]. Urea Transport via Facilitate Diffusion, encoded by IS55_1874. MetaNetX MNXR105156.
- H+ [extracellular space] + Uridine [extracellular space] <=> H+ [cytosol] + Uridine [cytosol]. Uridine Transport in via Proton Symport Reversible, encoded by IS55_2594. MetaNetX MNXR5310.
- Sodium [extracellular space] + Uridine [extracellular space] => Sodium [cytosol] + Uridine [cytosol]. Uridine Transport in via Sodium Symport, encoded by IS55_0139. MetaNetX MNXR105167.
- H+ [extracellular space] + L-valine [extracellular space] <=> H+ [cytosol] + L-valine [cytosol]. L-valine reversible transport via proton symport, encoded by IS55_0267 or IS55_0146 or IS55_0034. MetaNetX MNXR5323.
- Sodium [extracellular space] + L-valine [extracellular space] => Sodium [cytosol] + L-valine [cytosol]. L-Valine Transport in via Sodium Symport, encoded by 904777.3.2108_27.peg. MetaNetX MNXR105189.
- H+ [extracellular space] + Xanthine [extracellular space] => H+ [cytosol] + Xanthine [cytosol]. xanthine transport in via proton symport, encoded by 904777.3.841.peg.
- ATP [cytosol] + H2O [cytosol] + Zinc [extracellular space] => ADP [cytosol] + H+ [cytosol] + phosphate [cytosol] + Zinc [cytosol]. zinc transport via ABC system (EC 3.6.3.5), encoded by unknown gene and IS55_0352 and IS55_0353. MetaNetX MNXR5385.
- L-glutamate [extracellular space] + Sodium [extracellular space] => L-glutamate [cytosol] + Sodium [cytosol]. Major Facilitator (Mfs) Tcdb:2.A.18.6.3, encoded by IS55_2201.
- formaldehyde [extracellular space] <=> formaldehyde [cytosol]. Free Diffusion, no gene assigned. MetaNetX MNXR99238.
- L-arginine [extracellular space] + Ornithine [cytosol] <=> L-arginine [cytosol] + Ornithine [extracellular space]. Y+Lat2 Utilized Transport, encoded by 904777.3.344.peg or 904777.3.345.peg or 904777.3.620.peg. MetaNetX MNXR30738.
- Chloride [extracellular space] <=> Chloride [cytosol]. Major Facilitator(MFS) TCDB:2.A.1.14.6, no gene assigned. MetaNetX MNXR1218.
- 7-Aminoclonazepam [extracellular space] <=> 7-Aminoclonazepam [cytosol]. 7-Aminoclonazepam transport, reversible, hypothetical reaction, no gene assigned.
- 7-Amino Nitrozepam [extracellular space] <=> 7-Amino Nitrozepam [cytosol]. 7-Amino Nitrozepam transport, reversible, hypothetical reaction, no gene assigned.
- Chloramphenicol [extracellular space] <=> Chloramphenicol [cytosol]. Chloramphenicol transport, reversible, hypothetical reaction, no gene assigned.
- Clonazepam [extracellular space] <=> Clonazepam [cytosol]. Clonazepam transport, reversible, hypothetical reaction, no gene assigned.
- Nitrosochloramphenicol [extracellular space] <=> Nitrosochloramphenicol [cytosol]. Nitrosochloramphenicol transport, reversible, hypothetical reaction, no gene assigned.
- Nitrazepam, Benzalin, Neozepam [extracellular space] <=> Nitrazepam, Benzalin, Neozepam [cytosol]. Nitrazepam transport, reversible, hypothetical reaction, no gene assigned.
- Adenosylcobalamin [extracellular space] + ATP [cytosol] + H2O [cytosol] => Adenosylcobalamin [cytosol] + ADP [cytosol] + H+ [cytosol] + phosphate [cytosol]. Adenosylcobalamin transport via ABC system, encoded by 904777.3.1398_55.peg. MetaNetX MNXR79875.
- Adenosylcobalamin [cytosol] <=> Adenosylcobalamin [extracellular space]. release of B12 by simple diffusion, reversible, no gene assigned.
- ATP [cytosol] + Cob(I)alamin [extracellular space] + H2O [cytosol] => ADP [cytosol] + Cob(I)alamin [cytosol] + H+ [cytosol] + phosphate [cytosol]. Cob(1)alamin transport via ABC system (EC 3.6.3.33), no gene assigned. MetaNetX MNXR81871.
- Cob(I)alamin [cytosol] => Cob(I)alamin [extracellular space]. Cobalamin secretion, no gene assigned.
- ATP [cytosol] + Cu2+ [extracellular space] + H2O [cytosol] => ADP [cytosol] + Cu2+ [cytosol] + H+ [cytosol] + phosphate [cytosol]. Copper transport via ABC system (EC 3.6.3.4), encoded by IS55_0624. MetaNetX MNXR19990.
- ATP [cytosol] + Cu2+ [cytosol] + H2O [cytosol] => ADP [cytosol] + Cu2+ [extracellular space] + H+ [cytosol] + phosphate [cytosol]. Copper export via ATPase (EC 3.6.3, 3.6.3.4), encoded by IS55_0624. MetaNetX MNXR19990.
- ATP [cytosol] + H2O [cytosol] + potassium [extracellular space] => ADP [cytosol] + H+ [extracellular space] + potassium [cytosol] + phosphate [cytosol]. H+/K+ Gastric/Non-Gastric P-ATPase And ABC ATPase (EC 3.6.3.10, 3.6.3.12), encoded by IS55_2035 or (IS55_2036 or IS55_2037) or IS55_2034. MetaNetX MNXR100657.
- potassium [extracellular space] <=> potassium [cytosol]. potassium transport via uniport reversible (facilitated diffusion), no gene assigned. MetaNetX MNXR3189.
- H+ [extracellular space] + potassium [cytosol] => H+ [cytosol] + potassium [extracellular space]. potassium proton antiporter irreversible, encoded by IS55_1770.
- potassium [cytosol] + Ammonium [extracellular space] => potassium [extracellular space] + Ammonium [cytosol]. ammonium transport out via K+ antiport, encoded by IS55_1284. MetaNetX MNXR83450.
- ATP [cytosol] + H2O [cytosol] + magnesium [extracellular space] => ADP [cytosol] + H+ [cytosol] + magnesium [cytosol] + phosphate [cytosol]. magnesium transport via ABC system (EC 3.6.3.2), no gene assigned. MetaNetX MNXR3513.
- magnesium [cytosol] <=> magnesium [extracellular space]. magnesium transport in/out via permease (no H+), encoded by IS55_2166 or IS55_2199. MetaNetX MNXR3516.
- ATP [cytosol] + H2O [cytosol] + D-ribose [cytosol] => ADP [cytosol] + H+ [cytosol] + phosphate [cytosol] + D-ribose [extracellular space]. D-ribose transport out via ABC system, encoded by IS55_0183 and unknown genes. MetaNetX MNXR69860.
- ATP [cytosol] + H2O [cytosol] + D-ribose [extracellular space] => ADP [cytosol] + H+ [cytosol] + phosphate [cytosol] + D-ribose [cytosol]. D-ribose transport via ABC system (EC 3.6.3.17), encoded by (unknown gene and IS55_0183 and unknown genes or IS55_0182. MetaNetX MNXR69860.

Subsystem: Transport, extracellular